Chloroalkane and chloroalkene degradation in Dechloromonas aromatica (strain RCB)
Subsystem of Path2Models BMID000000141399, a genome-scale metabolic model of Dechloromonas aromatica (strain RCB). It holds 11 reactions and 9 genes.
The model assigns no subsystems; reactions are grouped by the KEGG pathway of their KEGG reaction, so a group may be only a fragment of its pathway. Arrows are two-way because the pipeline did not curate directions.

reaction | equation | compartment | EC | gene rule | PMID
Chloroacetic acid halidohydrolase | H(+) + glycolate + Cl(-) ⇌ chloroacetate + H2O | intracellular | 3.8.1.10, 3.8.1.2, 3.8.1.3, 3.8.1.9 | Daro_3835 | -
Chloroacetaldehyde:NAD+ oxidoreductase | 2 H(+) + NADH(2-) + chloroacetate ⇌ chloroacetaldehyde + H2O + NAD(+) | intracellular | 1.2.1.-, 1.2.1.3 | Daro_1008 | -
2-chloroethanol:cytochrome c oxidoreductase | 2 H(+) + chloroacetaldehyde + 2 ferrocytochrome c ⇌ 2 ferricytochrome c + 2-chloroethanol | intracellular | 1.1.2.8 | Daro_1023 | -
2-chloroethanol:cytochrome c oxidoreductase | 2 H(+) + 2 a reduced cytochrome cL + chloroacetaldehyde ⇌ 2-chloroethanol + 2 Cytochrome cL | intracellular | 1.1.2.7 | Daro_1023 | -
trans-3-Chloro-2-propene-1-ol:NAD+ oxidoreductase | H(+) + NADH(2-) + trans-3-Chloroallyl aldehyde ⇌ 3-chloroprop-2-en-1-ol + NAD(+) | intracellular | 1.1.1.1 | Daro_1348 | -
cis-3-chloro-2-propene-1-ol:NAD+ oxidoreductase | H(+) + NADH(2-) + cis-3-Chloroallyl aldehyde ⇌ cis-3-chloroprop-2-en-1-ol + NAD(+) | intracellular | 1.1.1.1 | Daro_1348 | -
toluene dioxygenase | 4 H(+) + 3 Cl(-) + glyoxylate + NAD(+) ⇌ H(+) + NADH(2-) + trichloroethene + H2O + dioxygen | intracellular | 1.14.12.11 | Daro_3247 | -
toluene dioxygenase | 5 H(+) + 2 formate + 3 Cl(-) + NAD(+) ⇌ H(+) + NADH(2-) + trichloroethene + 2 H2O + dioxygen | intracellular | 1.14.12.11 | Daro_3247 | -
reduced ferredoxin:acetylene oxidoreductase (ATP-hydrolysing) | 2 H(+) + reduced ferredoxin + H2O + ATP + acetylene ⇌ oxidized ferredoxin + ADP + phosphate + ethene | intracellular | 1.18.6.1 | Daro_1395 or Daro_1413 or Daro_1414 or Daro_1415 | -
R05237 | H2O + trans-3-Chloroallyl aldehyde ⇌ 2 H(+) + 3-chloroacrylate | intracellular | 1.2.1.3 | Daro_1008 | -
R05238 | H2O + cis-3-Chloroallyl aldehyde ⇌ 2 H(+) + cis-3-Chloroacrylic acid | intracellular | 1.2.1.3 | Daro_1008 | -